AGORA2 Staphylococcus aureus M1188: Alanine and aspartate metabolism
Organism: Staphylococcus aureus M1188
8 reactions and 8 genes.

1. L-alanine dehydrogenase, EC 1.4.1.1
   L-alanine + Water + Nicotinamide adenine dinucleotide => proton + Nicotinamide adenine dinucleotide - reduced + Ammonium + Pyruvate  (cytosol)
   Genes: 1158473.3.897.peg or 1158473.3.1233.peg

2. Alanine Racemase, EC 5.1.1.1
   L-alanine <=> D-alanine  (cytosol)
   Genes: 1158473.3.1573.peg

3. D-alanine--D-alanine ligase (EC 6.3.2.4)
   2 D-alanine + ATP => ADP + D-Alanyl-D-alanine + proton + hydrogenphosphate  (cytosol)

4. Argininosuccinate Lyase, EC 4.3.2.1
   N(omega)-(L-Arginino)succinate <=> L-arginine + Fumarate  (cytosol)
   Genes: 1158473.3.1429_25.peg or 1158473.3.414_26.peg

5. Argininosuccinate Synthase, EC 6.3.4.5
   L-aspartate + ATP + L-citrulline => AMP + N(omega)-(L-Arginino)succinate + proton + Diphosphate  (cytosol)
   Genes: 1158473.3.415_23.peg

6. Asparagine Synthase (Glutamine-Hydrolysing), EC 6.3.5.4
   L-aspartate + ATP + L-glutamine + Water => AMP + L-asparagine + L-glutamate + proton + Diphosphate  (cytosol)

7. L-Asparagine Amidohydrolase / Cyanoamino Acid Metabolism / Nitrogen Metabolism Ec:3.5.1.1 Ec:3.5.1.38
   L-asparagine + Water => L-aspartate + Ammonium  (cytosol)
   Genes: 1158473.3.936_15.peg

8. Aspartate Transaminase, EC 2.6.1.1
   2-Oxoglutarate + L-aspartate <=> L-glutamate + Oxaloacetate  (cytosol)
   Genes: 1158473.3.1458.peg

Genes: 1158473.3.897.peg, 1158473.3.1233.peg, 1158473.3.1573.peg, 1158473.3.1429_25.peg, 1158473.3.414_26.peg, 1158473.3.415_23.peg, 1158473.3.1458.peg, 1158473.3.936_15.peg